Phenylalanine, tyrosine and tryptophan biosynthesis in Herbaspirillum seropedicae (strain SmR1)
Subsystem of Path2Models BMID000000142011, a genome-scale metabolic model of Herbaspirillum seropedicae (strain SmR1). It holds 32 reactions and 47 genes.
The model assigns no subsystems; reactions are grouped by the KEGG pathway of their KEGG reaction, so a group may be only a fragment of its pathway. Arrows are two-way because the pipeline did not curate directions.

- H2O + D-glyceraldehyde 3-phosphate + L-tryptophan zwitterion <-> L-serine + (1S,2R)-1-C-(indol-3-yl)glycerol 3-phosphate(2-) in the intracellular. L-serine hydro-lyase [adding 1-C-(indol-3-yl)glycerol 3-phosphate; L-tryptophan and glyceraldehyde-3-phosphate-forming] (EC 4.2.1.20), encoded by Hsero_3291 or Hsero_3292 or MetaCyc_GCTT_3291_MONOMER or MetaCyc_GCTT_3292_MONOMER. KEGG R02722.
- indole + D-glyceraldehyde 3-phosphate <-> (1S,2R)-1-C-(indol-3-yl)glycerol 3-phosphate(2-) in the intracellular. (1S,2R)-1-C-(indol-3-yl)glycerol 3-phosphate D-glyceraldehyde-3-phosphate-lyase (EC 4.1.2.8, 4.2.1.20), encoded by Hsero_3291 or MetaCyc_GCTT_3291_MONOMER or MetaCyc_GCTT_3292_MONOMER. KEGG R02340.
- H(+) + 1-(2-carboxylatophenylamino)-1-deoxy-D-ribulose 5-phosphate(3-) <-> CO(2) + H2O + (1S,2R)-1-C-(indol-3-yl)glycerol 3-phosphate(2-) in the intracellular. 1-(2-Carboxyphenylamino)-1-deoxy-D-ribulose-5-phosphate carboxy-lyase(cyclizing) (EC 4.1.1.48), encoded by Hsero_3896 or MetaCyc_GCTT_3896_MONOMER. KEGG R03508.
- H(+) + prephenate <-> CO(2) + H2O + keto-phenylpyruvate in the intracellular. prephenate hydro-lyase (decarboxylating; phenylpyruvate-forming) (EC 1.3.1.12, 4.2.1.51, 4.2.1.91), encoded by Hsero_4358 or Hsero_3693 or MetaCyc_GCTT_3693_MONOMER. KEGG R01373.
- H(+) + L-arogenate(1-) <-> CO(2) + H2O + L-phenylalanine in the intracellular. L-arogenate hydro-lyase (decarboxylating; L-phenylalanine-forming) (EC 4.2.1.51, 4.2.1.91), encoded by Hsero_4358 or Hsero_3693 or MetaCyc_GCTT_4358_MONOMER. KEGG R00691.
- prephenate + NAD(+) <-> NADH(2-) + CO(2) + 3-(4-hydroxyphenyl)pyruvate in the intracellular. Prephenate:NAD+ oxidoreductase(decarboxylating) (EC 1.3.1.12, 1.3.1.43, 1.3.1.52), encoded by Hsero_3692 or MetaCyc_GCTT_3692_MONOMER. KEGG R01728.
- 2-oxoglutarate + L-tyrosine zwitterion <-> 3-(4-hydroxyphenyl)pyruvate + L-glutamate in the intracellular. L-tyrosine:2-oxoglutarate aminotransferase (EC 2.6.1.1, 2.6.1.5, 2.6.1.57, 2.6.1.9), encoded by Hsero_4067 or Hsero_4701 or Hsero_3157 or Hsero_4404. KEGG R00734.
- CO(2) + 3-(4-hydroxyphenyl)pyruvate + NADPH <-> NADP(+) + prephenate in the intracellular. Prephenate:NADP+ oxidoreductase(decarboxylating) (EC 1.3.1.13, 1.3.1.43), encoded by Hsero_3692. KEGG R01730.
- H(+) + NADPH + 3-Dehydroshikimate <-> NADP(+) + shikimate in the intracellular. Shikimate:NADP+ 3-oxidoreductase (EC 1.1.1.25, 1.1.1.282), encoded by Hsero_0401 or Hsero_3766 or MetaCyc_GCTT_401_MONOMER or MetaCyc_GCTT_3766_MONOMER. KEGG R02413.
- 3-Dehydroshikimate + pyrroloquinoline quinol(3-) <-> pyrroloquinoline quinone + shikimate in the intracellular. Shikimate:pyrroloquinoline-quinone 3-oxidoreductase (EC 1.1.5.8, 1.1.99.25), encoded by Hsero_0401 or Hsero_3766. KEGG R02415.
- H(+) + NADH(2-) + 3-Dehydroshikimate <-> shikimate + NAD(+) in the intracellular. shikimate:NAD+ 3-oxidoreductase (EC 1.1.1.-, 1.1.1.25, 1.1.1.282), encoded by Hsero_0401 or Hsero_3766. KEGG R06847.
- H2O + NAD(+) + L-phenylalanine <-> H(+) + NADH(2-) + NH4(+) + keto-phenylpyruvate in the intracellular. L-phenylalanine:NAD+ oxidoreductase (deaminating) (EC 1.4.1.20, 1.4.1.9), encoded by Hsero_3157 or Hsero_4067 or Hsero_4404 or Hsero_4701. KEGG R00688.
- H(+) + anthranilate + H2O + pyruvate <-> NH4(+) + chorismate(2-) in the intracellular. chorismate pyruvate-lyase (amino-accepting; anthranilate-forming) (EC 4.1.3.27), encoded by Hsero_3893 or Hsero_3894. KEGG R00985.
- chorismate(2-) + phosphate <-> 5-O-(1-carboxylatovinyl)-3-phosphonatoshikimate in the intracellular. 5-O-(1-Carboxyvinyl)-3-phosphoshikimate phosphate-lyase (chorismate-forming) (EC 4.2.3.5), encoded by Hsero_3301 or MetaCyc_GCTT_3301_MONOMER. KEGG R01714.
- 3-phosphoshikimate + phosphoenolpyruvate <-> 5-O-(1-carboxylatovinyl)-3-phosphonatoshikimate + phosphate in the intracellular. Phosphoenolpyruvate:3-phosphoshikimate 5-O-(1-carboxyvinyl)-transferase (EC 2.5.1.19), encoded by Hsero_3691 or MetaCyc_GCTT_3691_MONOMER. KEGG R03460.
- H(+) + anthranilate + pyruvate + L-glutamate <-> chorismate(2-) + L-glutamine zwitterion in the intracellular. Chorismate pyruvate-lyase (amino-accepting) (EC 4.1.3.27), encoded by Hsero_3893 or Hsero_3894 or MetaCyc_GCTT_398_MONOMER or MetaCyc_GCTT_3893_MONOMER or MetaCyc_GCTT_3894_MONOMER. KEGG R00986.
- chorismate(2-) <-> prephenate in the intracellular. Chorismate pyruvatemutase (EC 5.4.99.5), encoded by Hsero_3693 or MetaCyc_GCTT_433_MONOMER. KEGG R01715.
- oxaloacetate + L-arogenate(1-) <-> L-aspartate(1-) + prephenate in the intracellular. L-arogenate:2-oxoglutarate aminotransferase (EC 2.6.1.57, 2.6.1.78), encoded by Hsero_3157 or Hsero_4404. KEGG R01731.
- 2-oxoglutarate + L-arogenate(1-) <-> prephenate + L-glutamate in the intracellular. L-arogenate:2-oxoglutarate aminotransferase (EC 2.6.1.79), encoded by MetaCyc_GCTT_3583_MONOMER. KEGG R07276.
- 2-oxoglutarate + L-phenylalanine <-> keto-phenylpyruvate + L-glutamate in the intracellular. L-Phenylalanine:2-oxoglutarate aminotransferase (EC 2.6.1.1, 2.6.1.24, 2.6.1.42, 2.6.1.5, 2.6.1.57, 2.6.1.58, 2.6.1.60, 2.6.1.7, 2.6.1.9), encoded by Hsero_3157 or Hsero_4404 or Hsero_4067 or Hsero_4701 or MetaCyc_GCTT_2093_MONOMER or MetaCyc_GCTT_3012_MONOMER or MetaCyc_GCTT_3583_MONOMER or MetaCyc_GCTT_3157_MONOMER or MetaCyc_GCTT_4404_MONOMER. KEGG R00694.
- H2O + dioxygen + L-phenylalanine <-> NH4(+) + keto-phenylpyruvate + hydrogen peroxide in the intracellular. L-Phenylalanine:oxygen oxidoreductase (deaminating) (EC 1.4.3.2), encoded by Hsero_3157 or Hsero_4067 or Hsero_4404 or Hsero_4701. KEGG R00689.
- H(+) + H2O + dioxygen + L-tyrosine zwitterion <-> H(+) + NH4(+) + 3-(4-hydroxyphenyl)pyruvate + hydrogen peroxide in the intracellular. L-Tyrosine:oxygen oxidoreductase (deaminating) (EC 1.4.3.2), encoded by Hsero_3157 or Hsero_4067 or Hsero_4404 or Hsero_4701. KEGG R00729.
- pyruvate + L-tyrosine zwitterion <-> 3-(4-hydroxyphenyl)pyruvate + L-alanine zwitterion in the intracellular. L-tyrosine:pyruvate aminotransferase (EC 2.6.1.58), encoded by Hsero_3157 or Hsero_4067 or Hsero_4404 or Hsero_4701. KEGG R09254.
- pyruvate + L-phenylalanine <-> keto-phenylpyruvate + L-alanine zwitterion in the intracellular. L-phenylalanine:pyruvate aminotransferase (EC 2.6.1.58), encoded by Hsero_3157 or Hsero_4067 or Hsero_4404 or Hsero_4701. KEGG R00692.
- H(+) + 3-phosphoshikimate + ADP <-> ATP + shikimate in the intracellular. ATP:shikimate 3-phosphotransferase (EC 2.7.1.71), encoded by MetaCyc_GCTT_4184_MONOMER. KEGG R02412.
- 5,6,7,8-tetrahydrobiopterin + dioxygen + L-phenylalanine <-> H2O + D-erythro-7,8-dihydrobiopterin + L-tyrosine zwitterion in the intracellular. L-Phenylalanine,tetrahydrobiopterin:oxygen oxidoreductase (4-hydroxylating) (EC 1.14.16.1), encoded by Hsero_4280. KEGG R01795.
- H2O + L-tryptophan zwitterion <-> indole + L-serine in the intracellular. L-serine hydro-lyase (adding indole; L-tryptophan-forming) (EC 4.2.1.122, 4.2.1.20), encoded by Hsero_3292 or Hsero_3291 or MetaCyc_GCTT_3291_MONOMER or MetaCyc_GCTT_3292_MONOMER. KEGG R00674.
- H2O + D-erythrose 4-phosphate(2-) + phosphoenolpyruvate <-> 7-phospho-2-dehydro-3-deoxy-D-arabino-heptonate + phosphate in the intracellular. Phosphoenolpyruvate:D-erythrose-4-phosphate C-(1-carboxyvinyl)transferase (phosphate hydrolysing, 2-carboxy-2-oxoethyl-forming) (EC 2.5.1.54, 4.1.2.15), encoded by Hsero_1424 or MetaCyc_GCTT_1424_MONOMER. KEGG R01826.
- (-)-3-dehydroquinate + phosphate <-> 7-phospho-2-dehydro-3-deoxy-D-arabino-heptonate in the intracellular. 2-Dehydro-3-deoxy-D-arabino-heptonate 7-phosphate phosphate-lyase (cyclyzing) (EC 4.2.3.4, 4.6.1.3), encoded by Hsero_4184 or MetaCyc_GCTT_4184_MONOMER. KEGG R03083.
- anthranilate + 5-phosphoribosyl diphosphate <-> diphosphate(3-) + N-(5-phosphonato-beta-D-ribosyl)anthranilate in the intracellular. N-(5-Phospho-D-ribosyl)anthranilate:pyrophosphate phosphoribosyl-transferase (EC 2.4.2.18), encoded by Hsero_3895 or MetaCyc_GCTT_853_MONOMER or MetaCyc_GCTT_3895_MONOMER. KEGG R01073.
- N-(5-phosphonato-beta-D-ribosyl)anthranilate <-> 1-(2-carboxylatophenylamino)-1-deoxy-D-ribulose 5-phosphate(3-) in the intracellular. N-(5-Phospho-beta-D-ribosyl)anthranilate ketol-isomerase (EC 5.3.1.24), encoded by Hsero_3293 or MetaCyc_GCTT_3293_MONOMER. KEGG R03509.
- H2O + 3-Dehydroshikimate <-> (-)-3-dehydroquinate in the intracellular. 3-Dehydroquinate hydro-lyase (EC 4.2.1.10), encoded by Hsero_0390 or MetaCyc_GCTT_390_MONOMER. KEGG R03084.

Genes: Hsero_3291, Hsero_3292, MetaCyc_GCTT_3291_MONOMER, MetaCyc_GCTT_3292_MONOMER, Hsero_4067, Hsero_4701, Hsero_3157, Hsero_4404, MetaCyc_GCTT_2093_MONOMER, MetaCyc_GCTT_3012_MONOMER, MetaCyc_GCTT_3583_MONOMER, MetaCyc_GCTT_3157_MONOMER, MetaCyc_GCTT_4404_MONOMER, Hsero_4280, Hsero_1424, MetaCyc_GCTT_1424_MONOMER, Hsero_3301, MetaCyc_GCTT_3301_MONOMER, Hsero_3896, MetaCyc_GCTT_3896_MONOMER, Hsero_3293, MetaCyc_GCTT_3293_MONOMER, Hsero_3895, MetaCyc_GCTT_853_MONOMER, MetaCyc_GCTT_3895_MONOMER, Hsero_3893, Hsero_3894, MetaCyc_GCTT_398_MONOMER, MetaCyc_GCTT_3893_MONOMER, MetaCyc_GCTT_3894_MONOMER, Hsero_3693, MetaCyc_GCTT_433_MONOMER, Hsero_4358, MetaCyc_GCTT_3693_MONOMER, MetaCyc_GCTT_4358_MONOMER, Hsero_3692, MetaCyc_GCTT_3692_MONOMER, Hsero_3691, MetaCyc_GCTT_3691_MONOMER, Hsero_0401, Hsero_3766, MetaCyc_GCTT_401_MONOMER, MetaCyc_GCTT_3766_MONOMER, Hsero_0390, MetaCyc_GCTT_390_MONOMER, Hsero_4184, MetaCyc_GCTT_4184_MONOMER